Arthrobacter_sp._FB24_SEED_model (yw595/SEED): Lysine biosynthesis
Organism: Arthrobacter sp. FB24
10 reactions and 9 genes.
The model file names no subsystems; reactions are grouped by the subsystem or pathway that their identifiers have in BiGG, VMH, KEGG or MetaCyc, so a group may be only a fragment of its pathway.

- H2O + N-Succinyl-L-2,6-diaminopimelate <=> Succinate + LL-2,6-Diaminopimelate in the cytosol. N-Succinyl-LL-2,6-diaminoheptanedioate amidohydrolase (EC 3.5.1.18), encoded by peg.3187.
- LL-2,6-Diaminopimelate <=> meso-2,6-Diaminopimelate in the cytosol. LL-2,6-Diaminoheptanedioate 2-epimerase (EC 5.1.1.7), encoded by peg.1820.
- ATP + meso-2,6-Diaminopimelate + UDP-N-acetylmuramoyl-L-alanyl-D-glutamate => ADP + Phosphate + H+ + UDP-N-acetylmuramoyl-L-alanyl-D-gamma-glutamyl-meso-2-6-diaminopimelate in the cytosol. UDP-N-acetylmuramoyl-L-alanyl-D-glutamate:meso-2,6- (EC 6.3.2.13), encoded by peg.1925.
- ATP + Ala-Ala + UDP-N-acetylmuramoyl-L-alanyl-D-gamma-glutamyl-meso-2-6-diaminopimelate => ADP + Phosphate + H+ + UDP-N-acetylmuramoyl-L-alanyl-D-glutamyl-6-carboxy-L-lysyl-D-alanyl- D-alanine in the cytosol. UDP-N-acetylmuramoyl-L-alanyl-D-glutamyl-meso-2,6- (EC 6.3.2.15), encoded by peg.1926.
- H+ + meso-2,6-Diaminopimelate => CO2 + L-Lysine in the cytosol. meso-2,6-Diaminoheptanedioate carboxy-lyase (EC 4.1.1.20), encoded by peg.3002.
- 2-Oxoglutarate + N-Succinyl-L-2,6-diaminopimelate <=> L-Glutamate + N-Succinyl-L-2-amino-6-oxopimelate in the cytosol. N-Succinyl-L-2,6-diaminoheptanedioate:2-ocoglytarate (EC 2.6.1.17), encoded by peg.3194.
- H2O + Succinyl-CoA + tetrahydrodipicolinate <=> CoA + N-Succinyl-L-2-amino-6-oxopimelate in the cytosol. Succinyl-CoA:2,3,4,5-tetrahydropyridine-2,6-dicarboxylate (EC 2.3.1.117), encoded by peg.3188.
- L-2-Amino-6-oxopimelate => H2O + H+ + tetrahydrodipicolinate in the cytosol. rxn03012 (EC 3.5.99.-), spontaneous (no gene).
- H2O + Acetyl-CoA + tetrahydrodipicolinate <=> CoA + L-2-Acetamido-6-oxopimelate in the cytosol. Acetyl-CoA:L-2,3,4,5-tetrahydrodipicolinate N2-acetyltransferase (EC 2.3.1.89), encoded by peg.4487.
- NADP + tetrahydrodipicolinate <=> NADPH + H+ + Dihydrodipicolinate in the cytosol. 2,3,4,5-Tetrahydrodipicolinate:NADP+ oxidoreductase (EC 1.3.1.26), encoded by peg.1802.